One subsystem of Roseibacterium-elongatum (paromita98/RECONSTRUCTION-OF-GENOME-SCALE-METABOLIC-MODEL), a genome-scale metabolic model of Roseicyclus elongatus: 9 reactions and 5 genes.

1. 4-hydroxybenzoate,NADPH:oxygen oxidoreductase (3-hydroxylating), EC 1.14.13.2
   H+ + O2 + NADPH + 4-Hydroxybenzoate → H2O + NADP + Protocatechuate  (cytosol)
   Genes: NZ_CP004372_1_3480309_3481472

2. Vanillin: NAD oxidoreductase (34dhbald), EC 1.2.1.67
   H2O + NAD + Protocatechualdehyde ⇌ H+ + NADH + Protocatechuate  (cytosol)
   Genes: NZ_CP004372_1_561563_560139

3. 4-Coumarate:CoA ligase (AMP-forming), EC 6.2.1.12
   ATP + CoA + 4-Coumarate → PPi + H+ + AMP + 4-Coumaroyl-CoA  (cytosol)

4. Caffeate:CoA ligase (AMP-forming), EC 6.2.1.12
   ATP + CoA + Caffeate → PPi + H+ + AMP + Caffeoyl-CoA  (cytosol)

5. Ferulate:CoA ligase (AMP-forming), EC 6.2.1.34
   ATP + CoA + Ferulate → PPi + H+ + AMP + Feruloyl-CoA  (cytosol)
   Genes: NZ_CP004372_1_176562_175000 or NZ_CP004372_1_564909_566279 or NZ_CP004372_1_686528_685026

6. Sinapate:CoA ligase (AMP-forming), EC 6.2.1.12
   ATP + CoA + Sinapate → PPi + H+ + AMP + Sinapoyl-CoA  (cytosol)

7. trans-Cinnamate:CoA ligase (AMP-forming), EC 6.2.1.12
   ATP + CoA + (E)-Cinnamate → PPi + H+ + AMP + Cinnamoyl-CoA  (cytosol)

8. vanillin:NAD oxidoreductase, EC 1.2.1.67
   H2O + NAD + Vanillin → 2 H+ + NADH + Vanillate  (cytosol)
   Genes: NZ_CP004372_1_561563_560139

9. 4-coumarate:CoA ligase (AMP-forming), EC 6.2.1.12
   ATP + CoA + 5-Hydroxyferulate → PPi + AMP + 5-Hydroxyferuloyl-CoA  (cytosol)

Genes: NZ_CP004372_1_3480309_3481472, NZ_CP004372_1_176562_175000, NZ_CP004372_1_564909_566279, NZ_CP004372_1_686528_685026, NZ_CP004372_1_561563_560139

Subsystem: 4-coumarate degradation (aerobic)